Inositol phosphate metabolism in Saccharomyces cerevisiae S288C (part 2 of 2)
Subsystem of tarmodssss (hongzhonglu/AlphaGEM), a genome-scale metabolic model of Saccharomyces cerevisiae S288C. It holds 170 reactions and 12 genes.

- H2O + 1-phosphatidyl-1D-myo-inositol 3-phosphate (1-18:1, 2-18:1) => phosphate + 2 H+ + 1-phosphatidyl-1D-myo-inositol (1-18:1, 2-18:1) in the gm. PI 3-P phosphatase (1-18:1, 2-18:1), Golgi membrane (EC 3.1.3.-), encoded by O14127. PMID 22345606. model.S(1640,1817) curated (PR #222)
- H+ + ATP + 1-phosphatidyl-1D-myo-inositol (1-18:1, 2-18:1) => ADP + 1-phosphatidyl-1D-myo-inositol 4-phosphate (1-18:1, 2-18:1) in the gm. phosphatidylinositol 4-kinase (1-18:1, 2-18:1), Golgi membrane (EC 2.7.1.67), encoded by Q09711 and Q10366. PMID 22345606. model.S(1640,1527) curated (PR #222)
- H2O + 1-phosphatidyl-1D-myo-inositol 4-phosphate (1-18:1, 2-18:1) => phosphate + 2 H+ + 1-phosphatidyl-1D-myo-inositol (1-18:1, 2-18:1) in the gm. PI 4-P phosphatase (1-18:1, 2-18:1), Golgi membrane (EC 3.1.3.-), encoded by O14127. PMID 22345606. model.S(1640,1849) curated (PR #222)
- H2O + 1-phosphatidyl-1D-myo-inositol 4-phosphate (1-16:0, 2-16:1) => 2 H+ + phosphate + 1-phosphatidyl-1D-myo-inositol (1-16:0, 2-16:1) in the erm. PI 4-P phosphatase (1-16:0, 2-16:1), ER membrane (EC 3.1.3.-), encoded by O14127. PMID 22345606. model.S(1281,1834) curated (PR #222)
- H2O + 1-phosphatidyl-1D-myo-inositol 4-phosphate (1-16:1, 2-16:1) => 2 H+ + phosphate + 1-phosphatidyl-1D-myo-inositol (1-16:1, 2-16:1) in the erm. PI 4-P phosphatase (1-16:1, 2-16:1), ER membrane (EC 3.1.3.-), encoded by O14127. PMID 22345606. model.S(1281,1835) curated (PR #222)
- H2O + 1-phosphatidyl-1D-myo-inositol 4-phosphate (1-18:0, 2-16:1) => 2 H+ + phosphate + 1-phosphatidyl-1D-myo-inositol (1-18:0, 2-16:1) in the erm. PI 4-P phosphatase (1-18:0, 2-16:1), ER membrane (EC 3.1.3.-), encoded by O14127. PMID 22345606. model.S(1281,1836) curated (PR #222)
- H2O + 1-phosphatidyl-1D-myo-inositol 4-phosphate (1-18:1, 2-16:1) => 2 H+ + phosphate + 1-phosphatidyl-1D-myo-inositol (1-18:1, 2-16:1) in the erm. PI 4-P phosphatase (1-18:1, 2-16:1), ER membrane (EC 3.1.3.-), encoded by O14127. PMID 22345606. model.S(1281,1837) curated (PR #222)
- H2O + 1-phosphatidyl-1D-myo-inositol 4-phosphate (1-16:0, 2-18:1) => 2 H+ + phosphate + 1-phosphatidyl-1D-myo-inositol (1-16:0, 2-18:1) in the erm. PI 4-P phosphatase (1-16:0, 2-18:1), ER membrane (EC 3.1.3.-), encoded by O14127. PMID 22345606. model.S(1281,1838) curated (PR #222)
- H2O + 1-phosphatidyl-1D-myo-inositol 4-phosphate (1-16:1, 2-18:1) => 2 H+ + phosphate + 1-phosphatidyl-1D-myo-inositol (1-16:1, 2-18:1) in the erm. PI 4-P phosphatase (1-16:1, 2-18:1), ER membrane (EC 3.1.3.-), encoded by O14127. PMID 22345606. model.S(1281,1839) curated (PR #222)
- H2O + 1-phosphatidyl-1D-myo-inositol 4-phosphate (1-18:0, 2-18:1) => 2 H+ + phosphate + 1-phosphatidyl-1D-myo-inositol (1-18:0, 2-18:1) in the erm. PI 4-P phosphatase (1-18:0, 2-18:1), ER membrane (EC 3.1.3.-), encoded by O14127. PMID 22345606. model.S(1281,1840) curated (PR #222)
- H2O + 1-phosphatidyl-1D-myo-inositol 4-phosphate (1-18:1, 2-18:1) => 2 H+ + phosphate + 1-phosphatidyl-1D-myo-inositol (1-18:1, 2-18:1) in the erm. PI 4-P phosphatase (1-18:1, 2-18:1), ER membrane (EC 3.1.3.-), encoded by O14127. PMID 22345606. model.S(1281,1841) curated (PR #222)
- H2O + 1-phosphatidyl-1D-myo-inositol 3,5-bisphosphate (1-16:0, 2-16:1) => 2 H+ + 1-phosphatidyl-1D-myo-inositol 3-phosphate (1-16:0, 2-16:1) + phosphate in the ce. PI 3,5-P2 phosphatase (1-16:0, 2-16:1), cell envelope (EC 3.1.3.-, 3.1.3.36), encoded by O43001. PMID 22345606. model.S(600,1850) curated (PR #222)
- H2O + 1-phosphatidyl-1D-myo-inositol 3-phosphate (1-16:0, 2-16:1) => 2 H+ + 1-phosphatidyl-1D-myo-inositol (1-16:0, 2-16:1) + phosphate in the ce. PI 3-P phosphatase (1-16:0, 2-16:1), cell envelope (EC 3.1.3.-, 3.1.3.36), encoded by O43001. PMID 22345606. model.S(600,1786) curated (PR #222)
- H+ + ATP + 1-phosphatidyl-1D-myo-inositol (1-16:0, 2-16:1) => ADP + 1-phosphatidyl-1D-myo-inositol 4-phosphate (1-16:0, 2-16:1) in the ce. phosphatidylinositol 4-kinase (1-16:0, 2-16:1), cell envelope (EC 2.7.1.67), encoded by Q9UT42. PMID 22345606. model.S(600,1504) curated (PR #222)
- 1-phosphatidyl-1D-myo-inositol 4-phosphate (1-16:0, 2-16:1) + H2O => 2 H+ + 1-phosphatidyl-1D-myo-inositol (1-16:0, 2-16:1) + phosphate in the ce. PI 4-P phosphatase (1-16:0, 2-16:1), cell envelope (EC 3.1.3.-, 3.1.3.36), encoded by O43001. PMID 22345606. model.S(600,1818) curated (PR #222)
- H2O + 1-phosphatidyl-1D-myo-inositol 3,5-bisphosphate (1-16:1, 2-16:1) => 2 H+ + phosphate + 1-phosphatidyl-1D-myo-inositol 3-phosphate (1-16:1, 2-16:1) in the ce. PI 3,5-P2 phosphatase (1-16:1, 2-16:1), cell envelope (EC 3.1.3.-, 3.1.3.36), encoded by O43001. PMID 22345606. model.S(600,1851) curated (PR #222)
- H2O + 1-phosphatidyl-1D-myo-inositol 3-phosphate (1-16:1, 2-16:1) => 2 H+ + 1-phosphatidyl-1D-myo-inositol (1-16:1, 2-16:1) + phosphate in the ce. PI 3-P phosphatase (1-16:1, 2-16:1), cell envelope (EC 3.1.3.-, 3.1.3.36), encoded by O43001. PMID 22345606. model.S(600,1787) curated (PR #222)
- H+ + ATP + 1-phosphatidyl-1D-myo-inositol (1-16:1, 2-16:1) => ADP + 1-phosphatidyl-1D-myo-inositol 4-phosphate (1-16:1, 2-16:1) in the ce. phosphatidylinositol 4-kinase (1-16:1, 2-16:1), cell envelope (EC 2.7.1.67), encoded by Q9UT42. PMID 22345606. model.S(600,1505) curated (PR #222)
- 1-phosphatidyl-1D-myo-inositol 4-phosphate (1-16:1, 2-16:1) + H2O => 2 H+ + 1-phosphatidyl-1D-myo-inositol (1-16:1, 2-16:1) + phosphate in the ce. PI 4-P phosphatase (1-16:1, 2-16:1), cell envelope (EC 3.1.3.-, 3.1.3.36), encoded by O43001. PMID 22345606. model.S(600,1819) curated (PR #222)
- H2O + 1-phosphatidyl-1D-myo-inositol 3,5-bisphosphate (1-18:0, 2-16:1) => 2 H+ + phosphate + 1-phosphatidyl-1D-myo-inositol 3-phosphate (1-18:0, 2-16:1) in the ce. PI 3,5-P2 phosphatase (1-18:0, 2-16:1), cell envelope (EC 3.1.3.-, 3.1.3.36), encoded by O43001. PMID 22345606. model.S(600,1852) curated (PR #222)
- H2O + 1-phosphatidyl-1D-myo-inositol 3-phosphate (1-18:0, 2-16:1) => 2 H+ + 1-phosphatidyl-1D-myo-inositol (1-18:0, 2-16:1) + phosphate in the ce. PI 3-P phosphatase (1-18:0, 2-16:1), cell envelope (EC 3.1.3.-, 3.1.3.36), encoded by O43001. PMID 22345606. model.S(600,1788) curated (PR #222)
- H+ + ATP + 1-phosphatidyl-1D-myo-inositol (1-18:0, 2-16:1) => ADP + 1-phosphatidyl-1D-myo-inositol 4-phosphate (1-18:0, 2-16:1) in the ce. phosphatidylinositol 4-kinase (1-18:0, 2-16:1), cell envelope (EC 2.7.1.67), encoded by Q9UT42. PMID 22345606. model.S(600,1506) curated (PR #222)
- 1-phosphatidyl-1D-myo-inositol 4-phosphate (1-18:0, 2-16:1) + H2O => 2 H+ + 1-phosphatidyl-1D-myo-inositol (1-18:0, 2-16:1) + phosphate in the ce. PI 4-P phosphatase (1-18:0, 2-16:1), cell envelope (EC 3.1.3.-, 3.1.3.36), encoded by O43001. PMID 22345606. model.S(600,1820) curated (PR #222)
- H2O + 1-phosphatidyl-1D-myo-inositol 3,5-bisphosphate (1-18:1, 2-16:1) => 2 H+ + phosphate + 1-phosphatidyl-1D-myo-inositol 3-phosphate (1-18:1, 2-16:1) in the ce. PI 3,5-P2 phosphatase (1-18:1, 2-16:1), cell envelope (EC 3.1.3.-, 3.1.3.36), encoded by O43001. PMID 22345606. model.S(600,1853) curated (PR #222)
- H2O + 1-phosphatidyl-1D-myo-inositol 3-phosphate (1-18:1, 2-16:1) => 2 H+ + 1-phosphatidyl-1D-myo-inositol (1-18:1, 2-16:1) + phosphate in the ce. PI 3-P phosphatase (1-18:1, 2-16:1), cell envelope (EC 3.1.3.-, 3.1.3.36), encoded by O43001. PMID 22345606. model.S(600,1789) curated (PR #222)
- H+ + ATP + 1-phosphatidyl-1D-myo-inositol (1-18:1, 2-16:1) => ADP + 1-phosphatidyl-1D-myo-inositol 4-phosphate (1-18:1, 2-16:1) in the ce. phosphatidylinositol 4-kinase (1-18:1, 2-16:1), cell envelope (EC 2.7.1.67), encoded by Q9UT42. PMID 22345606. model.S(600,1507) curated (PR #222)
- 1-phosphatidyl-1D-myo-inositol 4-phosphate (1-18:1, 2-16:1) + H2O => 2 H+ + 1-phosphatidyl-1D-myo-inositol (1-18:1, 2-16:1) + phosphate in the ce. PI 4-P phosphatase (1-18:1, 2-16:1), cell envelope (EC 3.1.3.-, 3.1.3.36), encoded by O43001. PMID 22345606. model.S(600,1821) curated (PR #222)
- H2O + 1-phosphatidyl-1D-myo-inositol 3,5-bisphosphate (1-16:0, 2-18:1) => 2 H+ + phosphate + 1-phosphatidyl-1D-myo-inositol 3-phosphate (1-16:0, 2-18:1) in the ce. PI 3,5-P2 phosphatase (1-16:0, 2-18:1), cell envelope (EC 3.1.3.-, 3.1.3.36), encoded by O43001. PMID 22345606. model.S(600,1854) curated (PR #222)
- H2O + 1-phosphatidyl-1D-myo-inositol 3-phosphate (1-16:0, 2-18:1) => 2 H+ + 1-phosphatidyl-1D-myo-inositol (1-16:0, 2-18:1) + phosphate in the ce. PI 3-P phosphatase (1-16:0, 2-18:1), cell envelope (EC 3.1.3.-, 3.1.3.36), encoded by O43001. PMID 22345606. model.S(600,1790) curated (PR #222)
- H+ + ATP + 1-phosphatidyl-1D-myo-inositol (1-16:0, 2-18:1) => ADP + 1-phosphatidyl-1D-myo-inositol 4-phosphate (1-16:0, 2-18:1) in the ce. phosphatidylinositol 4-kinase (1-16:0, 2-18:1), cell envelope (EC 2.7.1.67), encoded by Q9UT42. PMID 22345606. model.S(600,1508) curated (PR #222)
- 1-phosphatidyl-1D-myo-inositol 4-phosphate (1-16:0, 2-18:1) + H2O => 2 H+ + 1-phosphatidyl-1D-myo-inositol (1-16:0, 2-18:1) + phosphate in the ce. PI 4-P phosphatase (1-16:0, 2-18:1), cell envelope (EC 3.1.3.-, 3.1.3.36), encoded by O43001. PMID 22345606. model.S(600,1822) curated (PR #222)
- H2O + 1-phosphatidyl-1D-myo-inositol 3,5-bisphosphate (1-16:1, 2-18:1) => 2 H+ + phosphate + 1-phosphatidyl-1D-myo-inositol 3-phosphate (1-16:1, 2-18:1) in the ce. PI 3,5-P2 phosphatase (1-16:1, 2-18:1), cell envelope (EC 3.1.3.-, 3.1.3.36), encoded by O43001. PMID 22345606. model.S(600,1855) curated (PR #222)
- H2O + 1-phosphatidyl-1D-myo-inositol 3-phosphate (1-16:1, 2-18:1) => 2 H+ + 1-phosphatidyl-1D-myo-inositol (1-16:1, 2-18:1) + phosphate in the ce. PI 3-P phosphatase (1-16:1, 2-18:1), cell envelope (EC 3.1.3.-, 3.1.3.36), encoded by O43001. PMID 22345606. model.S(600,1791) curated (PR #222)
- H+ + ATP + 1-phosphatidyl-1D-myo-inositol (1-16:1, 2-18:1) => ADP + 1-phosphatidyl-1D-myo-inositol 4-phosphate (1-16:1, 2-18:1) in the ce. phosphatidylinositol 4-kinase (1-16:1, 2-18:1), cell envelope (EC 2.7.1.67), encoded by Q9UT42. PMID 22345606. model.S(600,1509) curated (PR #222)
- 1-phosphatidyl-1D-myo-inositol 4-phosphate (1-16:1, 2-18:1) + H2O => 2 H+ + 1-phosphatidyl-1D-myo-inositol (1-16:1, 2-18:1) + phosphate in the ce. PI 4-P phosphatase (1-16:1, 2-18:1), cell envelope (EC 3.1.3.-, 3.1.3.36), encoded by O43001. PMID 22345606. model.S(600,1823) curated (PR #222)
- H2O + 1-phosphatidyl-1D-myo-inositol 3,5-bisphosphate (1-18:0, 2-18:1) => 2 H+ + phosphate + 1-phosphatidyl-1D-myo-inositol 3-phosphate (1-18:0, 2-18:1) in the ce. PI 3,5-P2 phosphatase (1-18:0, 2-18:1), cell envelope (EC 3.1.3.-, 3.1.3.36), encoded by O43001. PMID 22345606. model.S(600,1856) curated (PR #222)
- H2O + 1-phosphatidyl-1D-myo-inositol 3-phosphate (1-18:0, 2-18:1) => 2 H+ + 1-phosphatidyl-1D-myo-inositol (1-18:0, 2-18:1) + phosphate in the ce. PI 3-P phosphatase (1-18:0, 2-18:1), cell envelope (EC 3.1.3.-, 3.1.3.36), encoded by O43001. PMID 22345606. model.S(600,1792) curated (PR #222)
- H+ + ATP + 1-phosphatidyl-1D-myo-inositol (1-18:0, 2-18:1) => ADP + 1-phosphatidyl-1D-myo-inositol 4-phosphate (1-18:0, 2-18:1) in the ce. phosphatidylinositol 4-kinase (1-18:0, 2-18:1), cell envelope (EC 2.7.1.67), encoded by Q9UT42. PMID 22345606. model.S(600,1510) curated (PR #222)
- 1-phosphatidyl-1D-myo-inositol 4-phosphate (1-18:0, 2-18:1) + H2O => 2 H+ + 1-phosphatidyl-1D-myo-inositol (1-18:0, 2-18:1) + phosphate in the ce. PI 4-P phosphatase (1-18:0, 2-18:1), cell envelope (EC 3.1.3.-, 3.1.3.36), encoded by O43001. PMID 22345606. model.S(600,1824) curated (PR #222)
- H2O + 1-phosphatidyl-1D-myo-inositol 3,5-bisphosphate (1-18:1, 2-18:1) => 2 H+ + phosphate + 1-phosphatidyl-1D-myo-inositol 3-phosphate (1-18:1, 2-18:1) in the ce. PI 3,5-P2 phosphatase (1-18:1, 2-18:1), cell envelope (EC 3.1.3.-, 3.1.3.36), encoded by O43001. PMID 22345606. model.S(600,1857) curated (PR #222)
- H2O + 1-phosphatidyl-1D-myo-inositol 3-phosphate (1-18:1, 2-18:1) => 2 H+ + 1-phosphatidyl-1D-myo-inositol (1-18:1, 2-18:1) + phosphate in the ce. PI 3-P phosphatase (1-18:1, 2-18:1), cell envelope (EC 3.1.3.-, 3.1.3.36), encoded by O43001. PMID 22345606. model.S(600,1793) curated (PR #222)
- H+ + ATP + 1-phosphatidyl-1D-myo-inositol (1-18:1, 2-18:1) => ADP + 1-phosphatidyl-1D-myo-inositol 4-phosphate (1-18:1, 2-18:1) in the ce. phosphatidylinositol 4-kinase (1-18:1, 2-18:1), cell envelope (EC 2.7.1.67), encoded by Q9UT42. PMID 22345606. model.S(600,1511) curated (PR #222)
- 1-phosphatidyl-1D-myo-inositol 4-phosphate (1-18:1, 2-18:1) + H2O => 2 H+ + 1-phosphatidyl-1D-myo-inositol (1-18:1, 2-18:1) + phosphate in the ce. PI 4-P phosphatase (1-18:1, 2-18:1), cell envelope (EC 3.1.3.-, 3.1.3.36), encoded by O43001. PMID 22345606. model.S(600,1825) curated (PR #222)
- H2O + 1-phosphatidyl-1D-myo-inositol 3,5-bisphosphate (1-16:0, 2-16:1) => 2 H+ + phosphate + 1-phosphatidyl-1D-myo-inositol 3-phosphate (1-16:0, 2-16:1) in the cytosol. PI 3,5-P2 phosphatase (1-16:0, 2-16:1), cytoplasm (EC 3.1.3.-, 3.1.3.36), encoded by O43001. PMID 22345606. model.S(601,1858) curated (PR #222)
- H2O + 1-phosphatidyl-1D-myo-inositol 3-phosphate (1-16:0, 2-16:1) => 2 H+ + phosphate + 1-phosphatidyl-1D-myo-inositol (1-16:0, 2-16:1) in the cytosol. PI 3-P phosphatase (1-16:0, 2-16:1), cytoplasm (EC 3.1.3.-, 3.1.3.36, 3.1.3.64), encoded by O13819 or O43001. PMID 22345606. model.S(601,1794) curated (PR #222)
- H2O + 1-phosphatidyl-1D-myo-inositol 3,5-bisphosphate (1-16:1, 2-16:1) => 2 H+ + phosphate + 1-phosphatidyl-1D-myo-inositol 3-phosphate (1-16:1, 2-16:1) in the cytosol. PI 3,5-P2 phosphatase (1-16:1, 2-16:1), cytoplasm (EC 3.1.3.-, 3.1.3.36), encoded by O43001. PMID 22345606. model.S(601,1859) curated (PR #222)
- H2O + 1-phosphatidyl-1D-myo-inositol 3-phosphate (1-16:1, 2-16:1) => 2 H+ + phosphate + 1-phosphatidyl-1D-myo-inositol (1-16:1, 2-16:1) in the cytosol. PI 3-P phosphatase (1-16:1, 2-16:1), cytoplasm (EC 3.1.3.-, 3.1.3.36, 3.1.3.64), encoded by O13819 or O43001. PMID 22345606. model.S(601,1795) curated (PR #222)
- H2O + 1-phosphatidyl-1D-myo-inositol 3,5-bisphosphate (1-18:0, 2-16:1) => 2 H+ + phosphate + 1-phosphatidyl-1D-myo-inositol 3-phosphate (1-18:0, 2-16:1) in the cytosol. PI 3,5-P2 phosphatase (1-18:0, 2-16:1), cytoplasm (EC 3.1.3.-, 3.1.3.36), encoded by O43001. PMID 22345606. model.S(601,1860) curated (PR #222)
- H2O + 1-phosphatidyl-1D-myo-inositol 3-phosphate (1-18:0, 2-16:1) => 2 H+ + phosphate + 1-phosphatidyl-1D-myo-inositol (1-18:0, 2-16:1) in the cytosol. PI 3-P phosphatase (1-18:0, 2-16:1), cytoplasm (EC 3.1.3.-, 3.1.3.36, 3.1.3.64), encoded by O13819 or O43001. PMID 22345606. model.S(601,1796) curated (PR #222)
- H2O + 1-phosphatidyl-1D-myo-inositol 3,5-bisphosphate (1-18:1, 2-16:1) => 2 H+ + phosphate + 1-phosphatidyl-1D-myo-inositol 3-phosphate (1-18:1, 2-16:1) in the cytosol. PI 3,5-P2 phosphatase (1-18:1, 2-16:1), cytoplasm (EC 3.1.3.-, 3.1.3.36), encoded by O43001. PMID 22345606. model.S(601,1861) curated (PR #222)
- H2O + 1-phosphatidyl-1D-myo-inositol 3-phosphate (1-18:1, 2-16:1) => 2 H+ + phosphate + 1-phosphatidyl-1D-myo-inositol (1-18:1, 2-16:1) in the cytosol. PI 3-P phosphatase (1-18:1, 2-16:1), cytoplasm (EC 3.1.3.-, 3.1.3.36, 3.1.3.64), encoded by O13819 or O43001. PMID 22345606. model.S(601,1797) curated (PR #222)
- H2O + 1-phosphatidyl-1D-myo-inositol 3,5-bisphosphate (1-16:0, 2-18:1) => 2 H+ + phosphate + 1-phosphatidyl-1D-myo-inositol 3-phosphate (1-16:0, 2-18:1) in the cytosol. PI 3,5-P2 phosphatase (1-16:0, 2-18:1), cytoplasm (EC 3.1.3.-, 3.1.3.36), encoded by O43001. PMID 22345606. model.S(601,1862) curated (PR #222)
- H2O + 1-phosphatidyl-1D-myo-inositol 3-phosphate (1-16:0, 2-18:1) => 2 H+ + phosphate + 1-phosphatidyl-1D-myo-inositol (1-16:0, 2-18:1) in the cytosol. PI 3-P phosphatase (1-16:0, 2-18:1), cytoplasm (EC 3.1.3.-, 3.1.3.36, 3.1.3.64), encoded by O13819 or O43001. PMID 22345606. model.S(601,1798) curated (PR #222)
- H2O + 1-phosphatidyl-1D-myo-inositol 3,5-bisphosphate (1-16:1, 2-18:1) => 2 H+ + phosphate + 1-phosphatidyl-1D-myo-inositol 3-phosphate (1-16:1, 2-18:1) in the cytosol. PI 3,5-P2 phosphatase (1-16:1, 2-18:1), cytoplasm (EC 3.1.3.-, 3.1.3.36), encoded by O43001. PMID 22345606. model.S(601,1863) curated (PR #222)
- H2O + 1-phosphatidyl-1D-myo-inositol 3-phosphate (1-16:1, 2-18:1) => 2 H+ + phosphate + 1-phosphatidyl-1D-myo-inositol (1-16:1, 2-18:1) in the cytosol. PI 3-P phosphatase (1-16:1, 2-18:1), cytoplasm (EC 3.1.3.-, 3.1.3.36, 3.1.3.64), encoded by O13819 or O43001. PMID 22345606. model.S(601,1799) curated (PR #222)
- H2O + 1-phosphatidyl-1D-myo-inositol 3,5-bisphosphate (1-18:0, 2-18:1) => 2 H+ + phosphate + 1-phosphatidyl-1D-myo-inositol 3-phosphate (1-18:0, 2-18:1) in the cytosol. PI 3,5-P2 phosphatase (1-18:0, 2-18:1), cytoplasm (EC 3.1.3.-, 3.1.3.36), encoded by O43001. PMID 22345606. model.S(601,1864) curated (PR #222)
- H2O + 1-phosphatidyl-1D-myo-inositol 3-phosphate (1-18:0, 2-18:1) => 2 H+ + phosphate + 1-phosphatidyl-1D-myo-inositol (1-18:0, 2-18:1) in the cytosol. PI 3-P phosphatase (1-18:0, 2-18:1), cytoplasm (EC 3.1.3.-, 3.1.3.36, 3.1.3.64), encoded by O13819 or O43001. PMID 22345606. model.S(601,1800) curated (PR #222)
- H2O + 1-phosphatidyl-1D-myo-inositol 3,5-bisphosphate (1-18:1, 2-18:1) => 2 H+ + phosphate + 1-phosphatidyl-1D-myo-inositol 3-phosphate (1-18:1, 2-18:1) in the cytosol. PI 3,5-P2 phosphatase (1-18:1, 2-18:1), cytoplasm (EC 3.1.3.-, 3.1.3.36), encoded by O43001. PMID 22345606. model.S(601,1865) curated (PR #222)
- H2O + 1-phosphatidyl-1D-myo-inositol 3-phosphate (1-18:1, 2-18:1) => 2 H+ + phosphate + 1-phosphatidyl-1D-myo-inositol (1-18:1, 2-18:1) in the cytosol. PI 3-P phosphatase (1-18:1, 2-18:1), cytoplasm (EC 3.1.3.-, 3.1.3.36, 3.1.3.64), encoded by O13819 or O43001. PMID 22345606. model.S(601,1801) curated (PR #222)
- 1-phosphatidyl-1D-myo-inositol 4,5-bisphosphate (1-16:0, 2-16:1) + H2O => 2 H+ + 1-phosphatidyl-1D-myo-inositol 4-phosphate (1-16:0, 2-16:1) + phosphate in the ce. PI 4,5-P2 phosphatase (1-16:0, 2-16:1), cell envelope (EC 3.1.3.-, 3.1.3.36), encoded by O43001. PMID 22345606. model.S(600,1866) curated (PR #222)
- 1-phosphatidyl-1D-myo-inositol 4,5-bisphosphate (1-16:1, 2-16:1) + H2O => 2 H+ + 1-phosphatidyl-1D-myo-inositol 4-phosphate (1-16:1, 2-16:1) + phosphate in the ce. PI 4,5-P2 phosphatase (1-16:1, 2-16:1), cell envelope (EC 3.1.3.-, 3.1.3.36), encoded by O43001. PMID 22345606. model.S(600,1867) curated (PR #222)
- 1-phosphatidyl-1D-myo-inositol 4,5-bisphosphate (1-18:0, 2-16:1) + H2O => 2 H+ + 1-phosphatidyl-1D-myo-inositol 4-phosphate (1-18:0, 2-16:1) + phosphate in the ce. PI 4,5-P2 phosphatase (1-18:0, 2-16:1), cell envelope (EC 3.1.3.-, 3.1.3.36), encoded by O43001. PMID 22345606. model.S(600,1868) curated (PR #222)
- 1-phosphatidyl-1D-myo-inositol 4,5-bisphosphate (1-18:1, 2-16:1) + H2O => 2 H+ + 1-phosphatidyl-1D-myo-inositol 4-phosphate (1-18:1, 2-16:1) + phosphate in the ce. PI 4,5-P2 phosphatase (1-18:1, 2-16:1), cell envelope (EC 3.1.3.-, 3.1.3.36), encoded by O43001. PMID 22345606. model.S(600,1869) curated (PR #222)
- 1-phosphatidyl-1D-myo-inositol 4,5-bisphosphate (1-16:0, 2-18:1) + H2O => 2 H+ + 1-phosphatidyl-1D-myo-inositol 4-phosphate (1-16:0, 2-18:1) + phosphate in the ce. PI 4,5-P2 phosphatase (1-16:0, 2-18:1), cell envelope (EC 3.1.3.-, 3.1.3.36), encoded by O43001. PMID 22345606. model.S(600,1870) curated (PR #222)
- 1-phosphatidyl-1D-myo-inositol 4,5-bisphosphate (1-16:1, 2-18:1) + H2O => 2 H+ + 1-phosphatidyl-1D-myo-inositol 4-phosphate (1-16:1, 2-18:1) + phosphate in the ce. PI 4,5-P2 phosphatase (1-16:1, 2-18:1), cell envelope (EC 3.1.3.-, 3.1.3.36), encoded by O43001. PMID 22345606. model.S(600,1871) curated (PR #222)
- 1-phosphatidyl-1D-myo-inositol 4,5-bisphosphate (1-18:0, 2-18:1) + H2O => 2 H+ + 1-phosphatidyl-1D-myo-inositol 4-phosphate (1-18:0, 2-18:1) + phosphate in the ce. PI 4,5-P2 phosphatase (1-18:0, 2-18:1), cell envelope (EC 3.1.3.-, 3.1.3.36), encoded by O43001. PMID 22345606. model.S(600,1872) curated (PR #222)
- 1-phosphatidyl-1D-myo-inositol 4,5-bisphosphate (1-18:1, 2-18:1) + H2O => 2 H+ + 1-phosphatidyl-1D-myo-inositol 4-phosphate (1-18:1, 2-18:1) + phosphate in the ce. PI 4,5-P2 phosphatase (1-18:1, 2-18:1), cell envelope (EC 3.1.3.-, 3.1.3.36), encoded by O43001. PMID 22345606. model.S(600,1873) curated (PR #222)
- H2O + 1-phosphatidyl-1D-myo-inositol 4,5-bisphosphate (1-16:0, 2-16:1) => 2 H+ + phosphate + 1-phosphatidyl-1D-myo-inositol 4-phosphate (1-16:0, 2-16:1) in the cytosol. PI 4,5-P2 phosphatase (1-16:0, 2-16:1), cytoplasm (EC 3.1.3.-, 3.1.3.36), encoded by O43001. PMID 22345606. model.S(601,1874) curated (PR #222)
- H2O + 1-phosphatidyl-1D-myo-inositol 4-phosphate (1-16:0, 2-16:1) => 2 H+ + phosphate + 1-phosphatidyl-1D-myo-inositol (1-16:0, 2-16:1) in the cytosol. PI 4-P phosphatase (1-16:0, 2-16:1), cytoplasm (EC 3.1.3.-, 3.1.3.36), encoded by O43001. PMID 22345606. model.S(601,1826) curated (PR #222)
- H2O + 1-phosphatidyl-1D-myo-inositol 4,5-bisphosphate (1-16:1, 2-16:1) => 2 H+ + phosphate + 1-phosphatidyl-1D-myo-inositol 4-phosphate (1-16:1, 2-16:1) in the cytosol. PI 4,5-P2 phosphatase (1-16:1, 2-16:1), cytoplasm (EC 3.1.3.-, 3.1.3.36), encoded by O43001. PMID 22345606. model.S(601,1875) curated (PR #222)
- H2O + 1-phosphatidyl-1D-myo-inositol 4-phosphate (1-16:1, 2-16:1) => 2 H+ + phosphate + 1-phosphatidyl-1D-myo-inositol (1-16:1, 2-16:1) in the cytosol. PI 4-P phosphatase (1-16:1, 2-16:1), cytoplasm (EC 3.1.3.-, 3.1.3.36), encoded by O43001. PMID 22345606. model.S(601,1827) curated (PR #222)
- H2O + 1-phosphatidyl-1D-myo-inositol 4,5-bisphosphate (1-18:0, 2-16:1) => 2 H+ + phosphate + 1-phosphatidyl-1D-myo-inositol 4-phosphate (1-18:0, 2-16:1) in the cytosol. PI 4,5-P2 phosphatase (1-18:0, 2-16:1), cytoplasm (EC 3.1.3.-, 3.1.3.36), encoded by O43001. PMID 22345606. model.S(601,1876) curated (PR #222)
- H2O + 1-phosphatidyl-1D-myo-inositol 4-phosphate (1-18:0, 2-16:1) => 2 H+ + phosphate + 1-phosphatidyl-1D-myo-inositol (1-18:0, 2-16:1) in the cytosol. PI 4-P phosphatase (1-18:0, 2-16:1), cytoplasm (EC 3.1.3.-, 3.1.3.36), encoded by O43001. PMID 22345606. model.S(601,1828) curated (PR #222)
- H2O + 1-phosphatidyl-1D-myo-inositol 4,5-bisphosphate (1-18:1, 2-16:1) => 2 H+ + phosphate + 1-phosphatidyl-1D-myo-inositol 4-phosphate (1-18:1, 2-16:1) in the cytosol. PI 4,5-P2 phosphatase (1-18:1, 2-16:1), cytoplasm (EC 3.1.3.-, 3.1.3.36), encoded by O43001. PMID 22345606. model.S(601,1877) curated (PR #222)
- H2O + 1-phosphatidyl-1D-myo-inositol 4-phosphate (1-18:1, 2-16:1) => 2 H+ + phosphate + 1-phosphatidyl-1D-myo-inositol (1-18:1, 2-16:1) in the cytosol. PI 4-P phosphatase (1-18:1, 2-16:1), cytoplasm (EC 3.1.3.-, 3.1.3.36), encoded by O43001. PMID 22345606. model.S(601,1829) curated (PR #222)
- H2O + 1-phosphatidyl-1D-myo-inositol 4,5-bisphosphate (1-16:0, 2-18:1) => 2 H+ + phosphate + 1-phosphatidyl-1D-myo-inositol 4-phosphate (1-16:0, 2-18:1) in the cytosol. PI 4,5-P2 phosphatase (1-16:0, 2-18:1), cytoplasm (EC 3.1.3.-, 3.1.3.36), encoded by O43001. PMID 22345606. model.S(601,1878) curated (PR #222)
- H2O + 1-phosphatidyl-1D-myo-inositol 4-phosphate (1-16:0, 2-18:1) => 2 H+ + phosphate + 1-phosphatidyl-1D-myo-inositol (1-16:0, 2-18:1) in the cytosol. PI 4-P phosphatase (1-16:0, 2-18:1), cytoplasm (EC 3.1.3.-, 3.1.3.36), encoded by O43001. PMID 22345606. model.S(601,1830) curated (PR #222)
- H2O + 1-phosphatidyl-1D-myo-inositol 4,5-bisphosphate (1-16:1, 2-18:1) => 2 H+ + phosphate + 1-phosphatidyl-1D-myo-inositol 4-phosphate (1-16:1, 2-18:1) in the cytosol. PI 4,5-P2 phosphatase (1-16:1, 2-18:1), cytoplasm (EC 3.1.3.-, 3.1.3.36), encoded by O43001. PMID 22345606. model.S(601,1879) curated (PR #222)
- H2O + 1-phosphatidyl-1D-myo-inositol 4-phosphate (1-16:1, 2-18:1) => 2 H+ + phosphate + 1-phosphatidyl-1D-myo-inositol (1-16:1, 2-18:1) in the cytosol. PI 4-P phosphatase (1-16:1, 2-18:1), cytoplasm (EC 3.1.3.-, 3.1.3.36), encoded by O43001. PMID 22345606. model.S(601,1831) curated (PR #222)
- H2O + 1-phosphatidyl-1D-myo-inositol 4,5-bisphosphate (1-18:0, 2-18:1) => 2 H+ + phosphate + 1-phosphatidyl-1D-myo-inositol 4-phosphate (1-18:0, 2-18:1) in the cytosol. PI 4,5-P2 phosphatase (1-18:0, 2-18:1), cytoplasm (EC 3.1.3.-, 3.1.3.36), encoded by O43001. PMID 22345606. model.S(601,1880) curated (PR #222)
- H2O + 1-phosphatidyl-1D-myo-inositol 4-phosphate (1-18:0, 2-18:1) => 2 H+ + phosphate + 1-phosphatidyl-1D-myo-inositol (1-18:0, 2-18:1) in the cytosol. PI 4-P phosphatase (1-18:0, 2-18:1), cytoplasm (EC 3.1.3.-, 3.1.3.36), encoded by O43001. PMID 22345606. model.S(601,1832) curated (PR #222)
- H2O + 1-phosphatidyl-1D-myo-inositol 4,5-bisphosphate (1-18:1, 2-18:1) => 2 H+ + phosphate + 1-phosphatidyl-1D-myo-inositol 4-phosphate (1-18:1, 2-18:1) in the cytosol. PI 4,5-P2 phosphatase (1-18:1, 2-18:1), cytoplasm (EC 3.1.3.-, 3.1.3.36), encoded by O43001. PMID 22345606. model.S(601,1881) curated (PR #222)
- H2O + 1-phosphatidyl-1D-myo-inositol 4-phosphate (1-18:1, 2-18:1) => 2 H+ + phosphate + 1-phosphatidyl-1D-myo-inositol (1-18:1, 2-18:1) in the cytosol. PI 4-P phosphatase (1-18:1, 2-18:1), cytoplasm (EC 3.1.3.-, 3.1.3.36), encoded by O43001. PMID 22345606. model.S(601,1833) curated (PR #222)